Cardiolipin Biosynthesis CL(i-15:0/18:0/i-20:0/22:0) (PW326488)

Organism: Mus musculus
Category: Metabolic
Propagated by homology from PW242215

Description:
Cardiolipin (CL) is an important component of the inner mitochondrial membrane where it constitutes about 20% of the total lipid composition. It is essential for the optimal function of numerous enzymes that are involved in mitochondrial energy metabolism (Wikipedia). Cardiolipin biosynthesis occurs mainly in the mitochondria, but there also exists an alternative synthesis route for CDP-diacylglycerol that takes place in the endoplasmic reticulum. This second route may supplement this pathway. All membrane-localized enzymes are coloured dark green in the image. First, dihydroxyacetone phosphate (or glycerone phosphate) from glycolysis is used by the cytosolic enzyme glycerol-3-phosphate dehydrogenase [NAD(+)] to synthesize sn-glycerol 3-phosphate. Second, the mitochondrial outer membrane enzyme glycerol-3-phosphate acyltransferase esterifies an acyl-group to the sn-1 position of sn-glycerol 3-phosphate to form 1-acyl-sn-glycerol 3-phosphate (lysophosphatidic acid or LPA). Third, the enzyme 1-acyl-sn-glycerol-3-phosphate acyltransferase converts LPA into phosphatidic acid (PA or 1,2-diacyl-sn-glycerol 3-phosphate) by esterifying an acyl-group to the sn-2 position of the glycerol backbone. PA is then transferred to the inner mitochondrial membrane to continue cardiolipin synthesis. Fourth, magnesium-dependent phosphatidate cytidylyltransferase catalyzes the conversion of PA into CDP-diacylglycerol. Fifth, CDP-diacylglycerol--glycerol-3-phosphate 3-phosphatidyltransferase synthesizes phosphatidylglycerophosphate (PGP). Sixth, phosphatidylglycerophosphatase and protein-tyrosine phosphatase dephosphorylates PGP to form phosphatidylglycerol (PG). Last, cardiolipin synthase catalyzes the synthesis of cardiolipin by transferring a phosphatidyl group from a second CDP-diacylglycerol to PG. It requires a divalent metal cation cofactor.

Reactions among these elements:
1. Dihydroxyacetone phosphate + NADH => Glycerol 3-phosphate + NAD; enzyme: Glycerol-3-phosphate dehydrogenase [NAD(+)], cytoplasmic (Gpd1)
2. Isopentadecanoyl-CoA + Glycerol 3-phosphate => Coenzyme A + LysoPA(i-15:0/0:0); enzyme: Glycerol-3-phosphate acyltransferase

Proteins:
Glycerol-3-phosphate dehydrogenase [NAD(+)], cytoplasmic (Gpd1, P13707); Glycerol-3-phosphate dehydrogenase [NAD(+)], cytoplasmic (Gpd1, Q5DTS5); 1-Acyl-sn-glycerol-3-phosphate acyltransferase epsilon (Agpat5, Q9D1E8); 1-acyl-sn-glycerol-3-phosphate acyltransferase epsilon (Agpat5, Q8CGN6); Phosphatidate cytidylyltransferase 2 (Cds2, Q99L43); Phosphatidate cytidylyltransferase 2 (Cds2, Q6NSU1); CDP-diacylglycerol--glycerol-3-phosphate 3-phosphatidyltransferase, mitochondrial (Pgs1, Q8BHF7); CDP-diacylglycerol--glycerol-3-phosphate 3-phosphatidyltransferase, mitochondrial (Pgs1, Q8R4R7); Phosphatidylglycerophosphatase and protein-tyrosine phosphatase 1 (Ptpmt1, Q66GT5); Phosphatidylglycerophosphatase and protein-tyrosine phosphatase 1 (Ptpmt1, Q9D622); Glycerol-3-phosphate acyltransferase; Cardiolipin synthase

Genes in the diagram:
Gpam, Crls1

Metabolites:
Coenzyme A; Cytidine monophosphate; Cytidine triphosphate; Dihydroxyacetone phosphate; Glycerol 3-phosphate; Hydrogen Ion; Isopentadecanoyl-CoA; LysoPA(i-15:0/0:0); NAD; NADH; PA(i-15:0/18:0); PG(16:0/16:0); Phosphate; Pyrophosphate; Stearoyl-CoA; Water